One subsystem of Path2Models BMID000000142094, a genome-scale metabolic model of Bacillus subtilis QB928: 1 reaction and 6 genes.
The model assigns no subsystems; reactions are grouped by the KEGG pathway of their KEGG reaction, so a group may be only a fragment of its pathway. Arrows are two-way because the pipeline did not curate directions.

reaction | equation | compartment | EC | gene rule | PMID
Acetyl-CoA:carbon-dioxide ligase (ADP-forming) | H(+) + malonyl-CoA(5-) + ADP + phosphate ⇌ acetyl-CoA(4-) + ATP + bicarbonate | intracellular | 6.4.1.2 | B657_18239 or B657_18240 or B657_24340 or B657_24350 or B657_29200 or B657_29210 | -

Subsystem: Tetracycline biosynthesis